One subsystem of 1218173.9 (emmamglass/ProbioticsAndWomensHealth), a genome-scale metabolic model of Alkalihalobacillus alcalophilus ATCC 27647 = CGMCC 1.3604: 3 reactions and 4 genes.
The model file names no subsystems; reactions are grouped by the subsystem or pathway that their identifiers have in BiGG, VMH, KEGG or MetaCyc, so a group may be only a fragment of its pathway.
Identifiers like baci:B1NLA3E_07740 are KEGG genes, often of other species, which seem to stand in for this genome's matching genes.

reaction | equation | compartment | EC | gene rule | PMID
Hydroxymethylglutaryl Coenzyme A Lyase | HMG-CoA => Acetyl-CoA + Acetoacetate | cytosol | 4.1.3.4 | baci:B1NLA3E_07740 | -
Succinyl-Coa:Acetoacetate Coa-Transferase | Acetoacetate + Succinyl-CoA <=> Acetoacetyl-CoA + Succinate | cytosol | 2.8.3.5 | bkw:BkAM31D_23390 or bkw:BkAM31D_23395 | -
3-Hydroxybutanoate:Nad+ Oxidoreductase, Glyoxysome | (R)-3-Hydroxybutanoate + NAD <=> NADH + H+ + Acetoacetate | cytosol | 1.1.1.30 | hmn:HM131_01730 | -

Subsystem: Synthesis and degradation of ketone bodies